streptomycin biosynthesis in an organism or community that the file does not name
Subsystem of MAGs_co_7478 (ParkinsonLab/ChickenGIT_modeling), a genome-scale metabolic model of an organism or community that the file does not name. It holds 5 reactions and 1 gene.

1. alpha-D-Glucose 1-phosphate 1,6-phosphomutase (rxn00704_c0), EC 5.4.2.2, 2.7.5.1
   Glucose-1-phosphate <-> D-glucose-6-phosphate  (cytosol)
   Genes: MAGs_co_7478_fna15_1874_3337

2. D-Ribose 1,5-phosphomutase (rxn00778_c0), EC 5.4.2.2, 2.7.5.1
   Ribose 1-phosphate <-> ribose-5-phosphate  (cytosol)
   Genes: MAGs_co_7478_fna15_1874_3337

3. alpha-D-Hexose 1-phosphate 1,6-phosphomutase (rxn02379_c0), EC 5.4.2.2, 2.7.5.1
   alpha-D-Hexose 1-phosphate <-> alpha-D-Hexose 6-phosphate  (cytosol)
   Genes: MAGs_co_7478_fna15_1874_3337

4. alpha-D-glucose 1,6-phosphomutase (rxn12204_c0), EC 5.4.2.2, 2.7.5.1
   Glucose-1-phosphate <-> beta-D-Glucose 6-phosphate  (cytosol)
   Genes: MAGs_co_7478_fna15_1874_3337

5. D-Ribose 1,5-phosphomutase (rxn15115_c0), EC 5.4.2.2, 2.7.5.1
   Ribose 1-phosphate <-> alpha-D-Ribose 5-phosphate  (cytosol)
   Genes: MAGs_co_7478_fna15_1874_3337